AGORA2 Yersinia enterocolitica subsp enterocolitica WA 314: Glycolysis/gluconeogenesis
Organism: Yersinia enterocolitica subsp enterocolitica WA 314
35 reactions and 57 genes.

1. 6-phospho-beta-glucosidase (6PHBG), EC 3.2.1.86
   H2O + Salicin 6-phosphate -> 2-(Hydroxymethyl)phenol + D-Glucose 6-phosphate  (cytosol)
   Genes: WP_005171472.1 or WP_005174677.1 or YWA314_RS13410 or WP_005172941.1 or WP_005172043.1 or YWA314_RS10160 or WP_005169596.1

2. alpha-D-Glucose 6-phosphate ketol-isomerase (G6PI), EC 5.3.1.9
   D-Glucose 6-phosphate <-> beta-D-glucose 6-phosphate  (cytosol)
   Genes: YWA314_RS04765 or WP_005174572.1

3. beta-D-Glucose 6-phosphate ketol-isomerase (G6PI3), EC 5.3.1.9
   beta-D-glucose 6-phosphate <-> D-Fructose 6-phosphate  (cytosol)
   Genes: WP_005174572.1 or YWA314_RS04765

4. Phosphofructokinase (PFK), EC 2.7.1.11
   ATP + D-Fructose 6-phosphate -> ADP + D-Fructose 1,6-bisphosphate + H+  (cytosol)
   Genes: 1194086.3.3976_22.peg

5. Fructose-Bisphosphate Aldolase (FBA), EC 4.1.2.13
   D-Fructose 1,6-bisphosphate <-> Dihydroxyacetone phosphate + Glyceraldehyde 3-phosphate  (cytosol)
   Genes: 1194086.3.2818_5.peg

6. Triose-Phosphate Isomerase (TPI), EC 5.3.1.1
   Dihydroxyacetone phosphate <-> Glyceraldehyde 3-phosphate  (cytosol)
   Genes: 1194086.3.3974_45.peg

7. Glyceraldehyde-3-Phosphate Dehydrogenase (GAPD), EC 1.2.1.12, 1.2.1.59
   Glyceraldehyde 3-phosphate + NAD+ + phosphate <-> 3-Phospho-D-glyceroyl phosphate + H+ + NADH  (cytosol)

8. Acylphosphatase (ACYP), EC 3.6.1.7
   3-Phospho-D-glyceroyl phosphate + H2O -> 3-Phospho-D-glycerate + H+ + phosphate  (cytosol)
   Genes: YWA314_RS11170

9. Phosphoglycerate Kinase (PGK), EC 2.7.2.3
   3-Phospho-D-glycerate + ATP <-> 3-Phospho-D-glyceroyl phosphate + ADP  (cytosol)
   Genes: 1194086.3.2819_30.peg

10. Diphosphoglyceromutase (DPGM), EC 5.4.2.4
   3-Phospho-D-glyceroyl phosphate <-> 2,3-bisphosphonato-D-glycerate(5-) + H+  (cytosol)
   Genes: YWA314_RS17825

11. Phosphoglycerate Mutase (PGM), EC 5.4.2.1, 5.4.2.11, 5.4.2.12
   D-Glycerate 2-phosphate <-> 3-Phospho-D-glycerate  (cytosol)
   Genes: 1194086.3.3990_34.peg or 1194086.3.670_33.peg or 1194086.3.73_33.peg

12. Fructose-Bisphosphatase (FBP), EC 3.1.3.11
   D-Fructose 1,6-bisphosphate + H2O -> D-Fructose 6-phosphate + phosphate  (cytosol)
   Genes: 1194086.3.3778_8.peg or 1194086.3.3968_10.peg

13. Glucose-6-Phosphate Isomerase (PGI), EC 5.3.1.9
   D-Glucose 6-phosphate <-> D-Fructose 6-phosphate  (cytosol)
   Genes: 1194086.3.3280_27.peg

14. Phosphoglucomutase (PGMT), EC 5.4.2.2, 5.4.2.5, 5.4.2.8
   D-Glucose 1-phosphate <-> D-Glucose 6-phosphate  (cytosol)
   Genes: YWA314_RS17265

15. Salicin 6 phosphate glucohydrolase (6PHBG2), EC 3.2.1.86
   H2O + Salicin 6-phosphate -> 2-(Hydroxymethyl)phenol + beta-D-glucose 6-phosphate  (cytosol)
   Genes: YWA314_RS09375 or (WP_005169596.1 or WP_005172043.1 or YWA314_RS10160 or WP_005172941.1 or YWA314_RS13410 or WP_005174677.1 or WP_005171472.1) or (WP_005174677.1 or WP_005171472.1 or WP_005169596.1 or YWA314_RS10160 or WP_005172043.1 or WP_005172941.1 or YWA314_RS13410)

16. Arbutin 6-phosphate glucohydrolase (AB6PGH), EC 3.2.1.86
   Arbutin 6-phosphate + H2O -> D-Glucose 6-phosphate + Hydroquinone  (cytosol)
   Genes: WP_005171472.1 or WP_005174677.1 or YWA314_RS13410 or WP_005172941.1 or WP_005172043.1 or YWA314_RS10160 or WP_005169596.1

17. Arbutin 6-phosphate glucohydrolase (AB6PGH2), EC 3.2.1.86
   Arbutin 6-phosphate + H2O -> beta-D-glucose 6-phosphate + Hydroquinone  (cytosol)
   Genes: YWA314_RS09375 or (WP_005171472.1 or WP_005174677.1 or WP_005172941.1 or YWA314_RS13410 or WP_005169596.1 or YWA314_RS10160 or WP_005172043.1) or (YWA314_RS13410 or WP_005172941.1 or YWA314_RS10160 or WP_005172043.1 or WP_005169596.1 or WP_005171472.1 or WP_005174677.1)

18. alcohol dehydrogenase (ethanol) (ALCD2x), EC 1.1.1.1, 1.1.1.71
   Ethanol + NAD+ <-> Acetaldehyde + H+ + NADH  (cytosol)
   Genes: (YWA314_RS14065 or YWA314_RS05735 or WP_005174663.1) or (WP_005174663.1 or YWA314_RS05735 or YWA314_RS14065)

19. Aldehyde Dehydrogenase (Acetaldehyde, NAD) (ALDD2x), EC 1.2.1.3, 1.2.1.5
   Acetaldehyde + H2O + NAD+ -> Acetate + 2 H+ + NADH  (cytosol)
   Genes: WP_005162909.1 or WP_005174808.1

20. Acetyl Coenzyme A Synthetase (ACS), EC 6.2.1.1
   Acetate + ATP + CoA -> Acetyl-CoA + AMP + Diphosphate  (cytosol)
   Genes: YWA314_RS01865 or WP_005175648.1

21. pyruvate dehydrogenase (dihydrolipoamide) reversible (PDHbr), EC 2.3.1.12
   S-Acetyldihydrolipoamide + CoA <-> Acetyl-CoA + dihydrolipoamide  (cytosol)
   Genes: YWA314_RS19410

22. pyruvate dehydrogenase (dihydrolipoamide dehydrogenase) (PDHc), EC 1.8.1.4
   dihydrolipoamide + NAD+ -> H+ + lipoamide + NADH  (cytosol)
   Genes: YWA314_RS01045 or YWA314_RS19405 or WP_005171864.1

23. Thiamin diphosphate carboxylase (THMPPC)
   Acetaldehyde + Thiamine diphosphate <-> Hydroxy ethyl Thiamin diphosphate  (cytosol)
   Genes: YWA314_RS09195 or YWA314_RS09195

24. aldehyde dehydrogenase D glyceraldehyde NAD (ALDD8x)
   D-Glyceraldehyde + H2O + NAD+ -> D-glycerate + 2 H+ + NADH  (cytosol)
   Genes: WP_005162909.1 or WP_005174808.1

25. 6-phospho-beta-glucosidase (BGLA1), EC 3.2.1.86
   6-Phospho-beta-D-glucosyl-(1,4)-D-glucose + H2O -> D-Glucose 6-phosphate + D-glucose  (cytosol)
   Genes: (WP_005172043.1 or YWA314_RS10160 or WP_005169596.1 or YWA314_RS13410 or WP_005172941.1 or WP_005174677.1 or WP_005171472.1) or (WP_005171472.1 or WP_005174677.1 or YWA314_RS13410 or WP_005172941.1 or YWA314_RS10160 or WP_005172043.1 or WP_005169596.1)

26. aldose 1-epimerase (glucose), reversible (GALM1r), EC 5.1.3.3
   beta D-glucose <-> D-glucose  (cytosol)
   Genes: YWA314_RS17010 or YWA314_RS16995

27. Hexokinase (D-Glucose:ATP) (HEX1), EC 2.7.1.1, 2.7.1.2
   ATP + D-glucose -> ADP + D-Glucose 6-phosphate + H+  (cytosol)
   Genes: WP_005172166.1 or YWA314_RS09210

28. Enolase (ENO), EC 4.2.1.11
   D-Glycerate 2-phosphate <-> H2O + Phosphoenolpyruvate  (cytosol)
   Genes: 1194086.3.222_3.peg

29. Pyruvate Kinase (PYK), EC 2.7.1.40
   ADP + H+ + Phosphoenolpyruvate -> ATP + Pyruvate  (cytosol)
   Genes: 1194086.3.1222_36.peg or 1194086.3.1367_36.peg

30. phosphoenolpyruvate synthase (PPS), EC 2.7.9.2
   ATP + H2O + Pyruvate -> AMP + 2 H+ + Phosphoenolpyruvate + phosphate  (cytosol)
   Genes: YWA314_RS13785 or WP_005169417.1

31. fructose-1-phosphate kinase (FRUK), EC 2.7.1.56
   ATP + D-Fructose 1-phosphate -> ADP + D-Fructose 1,6-bisphosphate + H+  (cytosol)
   Genes: (unknown gene and (WP_005171387.1 or YWA314_RS10310)) or (YWA314_RS17005 or WP_005168052.1)

32. glucose-1-phosphate adenylyltransferase (GLGC), EC 2.7.7.27
   ATP + D-Glucose 1-phosphate + H+ -> ADP alpha-D-glucoside(2-) + Diphosphate  (cytosol)
   Genes: unknown gene and (YWA314_RS04075 or WP_005174772.1 or WP_005168725.1 or YWA314_RS15400)

33. ATPD-glucose 6-phosphotransferase (HEXb), EC 2.7.1.1
   ATP + beta D-glucose -> ADP + beta-D-glucose 6-phosphate + H+  (cytosol)
   Genes: WP_005172166.1 or YWA314_RS09210

34. 3-Phospho-D-erythronate hydro-lyase (PEHL)
   3-Phospho-D-erythronate <-> H2O + Phosphoenol-4-deoxy-3-tetrulosonate  (cytosol)
   Genes: WP_005171614.1 or YWA314_RS09985

35. Phosphofructokinase (PFK_2), EC 2.7.1.11
   ATP + D-Tagatose 6-phosphate -> ADP + H+ + D-Tagatose 1,6-biphosphate  (cytosol)
   Genes: (unknown gene and (WP_005171387.1 or YWA314_RS10310)) or (YWA314_RS01375 or WP_005175893.1) or WP_005169102.1 or (WP_005168052.1 or YWA314_RS17005)